A KEGG organism pathway
Organism: Corynebacterium glutamicum ATCC 13032 (Kyowa Hakko) (Prokaryotes > Bacteria > Actinomycetota > Corynebacterium)
Derived from the reference map by orthology, which does not show that the pathway is active here.

[Reaction sequence 1]
1) Pyruvate => (S)-2-Acetolactate. (S)-2-Acetolactate + CO2 <=> 2 Pyruvate (R00226, EC 2.2.1.6). Catalysed by acetolactate synthase I/II/III large subunit: Cgl1271; acetolactate synthase I/III small subunit: Cgl1272.
2) (S)-2-Acetolactate <=> 3-Hydroxy-3-methyl-2-oxobutanoic acid (R05071, EC 1.1.1.86). Catalysed by ketol-acid reductoisomerase: Cgl1273.
3) 3-Hydroxy-3-methyl-2-oxobutanoic acid => (R)-2,3-Dihydroxy-3-methylbutanoate. (R)-2,3-Dihydroxy-3-methylbutanoate + NADP+ <=> 3-Hydroxy-3-methyl-2-oxobutanoic acid + NADPH + H+ (R04440, EC 1.1.1.86). Catalysed by ketol-acid reductoisomerase: Cgl1273.
* Alternative to steps 2-3: (S)-2-Acetolactate => (R)-2,3-Dihydroxy-3-methylbutanoate. (R)-2,3-Dihydroxy-3-methylbutanoate + NADP+ <=> (S)-2-Acetolactate + NADPH + H+ (R04439, EC 1.1.1.86). Catalysed by ketol-acid reductoisomerase: Cgl1273.
4) (R)-2,3-Dihydroxy-3-methylbutanoate => 3-Methyl-2-oxobutanoic acid. (R)-2,3-Dihydroxy-3-methylbutanoate <=> 3-Methyl-2-oxobutanoic acid + H2O (R04441, EC 4.2.1.9). Catalysed by dihydroxy-acid dehydratase: Cgl1268.
5) 3-Methyl-2-oxobutanoic acid <=> L-Valine. L-Valine + 2-Oxoglutarate <=> 3-Methyl-2-oxobutanoic acid + L-Glutamate (R01214, EC 2.6.1.42). Catalysed by branched-chain amino acid aminotransferase: Cgl2204.
6) New starting compound: 2-Oxobutanoate => (S)-2-Aceto-2-hydroxybutanoate. Pyruvate + 2-Oxobutanoate <=> (S)-2-Aceto-2-hydroxybutanoate + CO2 (R08648, EC 2.2.1.6). Catalysed by acetolactate synthase I/II/III large subunit: Cgl1271; acetolactate synthase I/III small subunit: Cgl1272.
7) (S)-2-Aceto-2-hydroxybutanoate <=> (R)-3-Hydroxy-3-methyl-2-oxopentanoate (R05069, EC 1.1.1.86). Catalysed by ketol-acid reductoisomerase: Cgl1273.
8) (R)-3-Hydroxy-3-methyl-2-oxopentanoate => (R)-2,3-Dihydroxy-3-methylpentanoate. (R)-2,3-Dihydroxy-3-methylpentanoate + NADP+ <=> (R)-3-Hydroxy-3-methyl-2-oxopentanoate + NADPH + H+ (R05068, EC 1.1.1.86). Catalysed by ketol-acid reductoisomerase: Cgl1273.
9) (R)-2,3-Dihydroxy-3-methylpentanoate => (S)-3-Methyl-2-oxopentanoic acid. (R)-2,3-Dihydroxy-3-methylpentanoate <=> (S)-3-Methyl-2-oxopentanoic acid + H2O (R05070, EC 4.2.1.9). Catalysed by dihydroxy-acid dehydratase: Cgl1268.
10) (S)-3-Methyl-2-oxopentanoic acid <=> L-Isoleucine. L-Isoleucine + 2-Oxoglutarate <=> (S)-3-Methyl-2-oxopentanoic acid + L-Glutamate (R02199, EC 2.6.1.42). Catalysed by branched-chain amino acid aminotransferase: Cgl2204.

[Reaction sequence 2]
1) Oxaloacetate + Acetyl-CoA => Citrate. Citrate + CoA <=> Acetyl-CoA + H2O + Oxaloacetate (R00351, EC 2.3.3.1, 2.3.3.5). Catalysed by citrate synthase: Cgl0829; 2-methylcitrate synthase: Cgl0659, Cgl0696.
2) Citrate => Isocitrate. Citrate <=> cis-Aconitate + H2O (R01325, EC 4.2.1.3). Catalysed by aconitate hydratase A / 2-methylisocitrate dehydratase: Cgl1540. Then: Isocitrate <=> cis-Aconitate + H2O (R01900, EC 4.2.1.3). Catalysed by aconitate hydratase A / 2-methylisocitrate dehydratase: Cgl1540. Alternatively: Citrate <=> Isocitrate (R01324, EC 4.2.1.3). Catalysed by aconitate hydratase A / 2-methylisocitrate dehydratase: Cgl1540.
3) Isocitrate => 2-Oxoglutarate. Isocitrate + NADP+ <=> Oxalosuccinate + NADPH + H+ (R01899, EC 1.1.1.42). Catalysed by isocitrate dehydrogenase: Cgl0664. Then: Oxalosuccinate <=> 2-Oxoglutarate + CO2 (R00268, EC 1.1.1.42). Catalysed by isocitrate dehydrogenase: Cgl0664. Alternatively: Isocitrate + NADP+ <=> 2-Oxoglutarate + CO2 + NADPH + H+ (R00267, EC 1.1.1.42). Catalysed by isocitrate dehydrogenase: Cgl0664.

[Reaction sequence 3]
1) L-Glutamate => N-Acetyl-L-glutamate. Acetyl-CoA + L-Glutamate <=> CoA + N-Acetyl-L-glutamate (R00259, EC 2.3.1.1). Catalysed by glutamate N-acetyltransferase / amino-acid N-acetyltransferase: Cgl1395; N-acetylglutamate synthase: Cgl2740.
2) N-Acetyl-L-glutamate => N-Acetyl-L-glutamate 5-phosphate. ATP + N-Acetyl-L-glutamate <=> ADP + N-Acetyl-L-glutamate 5-phosphate (R02649, EC 2.7.2.8). Catalysed by acetylglutamate kinase: Cgl1396.
3) N-Acetyl-L-glutamate 5-phosphate => N-Acetyl-L-glutamate 5-semialdehyde. N-Acetyl-L-glutamate 5-semialdehyde + Orthophosphate + NADP+ <=> N-Acetyl-L-glutamate 5-phosphate + NADPH + H+ (R03443, EC 1.2.1.38). Catalysed by N-acetyl-gamma-glutamyl-phosphate reductase: Cgl1394.
4) N-Acetyl-L-glutamate 5-semialdehyde => N-Acetylornithine. N-Acetylornithine + 2-Oxoglutarate <=> N-Acetyl-L-glutamate 5-semialdehyde + L-Glutamate (R02283, EC 2.6.1.11). Catalysed by acetylornithine/N-succinyldiaminopimelate aminotransferase: Cgl1397.
5) N-Acetylornithine => L-Ornithine. N-Acetylornithine + L-Glutamate <=> L-Ornithine + N-Acetyl-L-glutamate (R02282, EC 2.3.1.35). Catalysed by glutamate N-acetyltransferase / amino-acid N-acetyltransferase: Cgl1395.

[Reaction sequence 4]
1) 3-Methyl-2-oxobutanoic acid + Acetyl-CoA => alpha-Isopropylmalate. alpha-Isopropylmalate + CoA <=> Acetyl-CoA + 3-Methyl-2-oxobutanoic acid + H2O (R01213, EC 2.3.3.13). Catalysed by 2-isopropylmalate synthase: Cgl0248.
2) alpha-Isopropylmalate => (2R,3S)-3-Isopropylmalate. alpha-Isopropylmalate <=> 2-Isopropylmaleate + H2O (R03968, EC 4.2.1.33). Catalysed by 3-isopropylmalate/(R)-2-methylmalate dehydratase large subunit: Cgl1315; 3-isopropylmalate/(R)-2-methylmalate dehydratase small subunit: Cgl1316. Then: (2R,3S)-3-Isopropylmalate <=> 2-Isopropylmaleate + H2O (R04001, EC 4.2.1.33). Catalysed by 3-isopropylmalate/(R)-2-methylmalate dehydratase large subunit: Cgl1315; 3-isopropylmalate/(R)-2-methylmalate dehydratase small subunit: Cgl1316.
3) (2R,3S)-3-Isopropylmalate => 4-Methyl-2-oxopentanoate. (2R,3S)-3-Isopropylmalate + NAD+ <=> (2S)-2-Isopropyl-3-oxosuccinate + NADH + H+ (R04426, EC 1.1.1.85). Catalysed by 3-isopropylmalate dehydrogenase: Cgl1286. Then: 4-Methyl-2-oxopentanoate + CO2 <=> (2S)-2-Isopropyl-3-oxosuccinate (R01652). Non-enzymatic.

[Reaction sequence 5 (genes listed for only part of it)]
1) Pyruvate => (R)-2-Methylmalate. Reaction R07399. No gene is listed for this step.
2) (R)-2-Methylmalate => 2-Methylmaleate. (R)-2-Methylmalate <=> 2-Methylmaleate + H2O (R03896, EC 4.2.1.35). Catalysed by 3-isopropylmalate/(R)-2-methylmalate dehydratase large subunit: Cgl1315; 3-isopropylmalate/(R)-2-methylmalate dehydratase small subunit: Cgl1316.
3) 2-Methylmaleate => D-erythro-3-Methylmalate. 2-Methylmaleate + H2O <=> D-erythro-3-Methylmalate (R03898, EC 4.2.1.35). Catalysed by 3-isopropylmalate/(R)-2-methylmalate dehydratase large subunit: Cgl1315; 3-isopropylmalate/(R)-2-methylmalate dehydratase small subunit: Cgl1316.
4) D-erythro-3-Methylmalate => 2-Oxobutanoate. 2-Oxobutanoate + CO2 + NADH + H+ <=> D-erythro-3-Methylmalate + NAD+ (R00994, EC 1.1.1.85). Catalysed by 3-isopropylmalate dehydrogenase: Cgl1286.

[Further reactions]
* L-Aspartate => 4-Phospho-L-aspartate. ATP + L-Aspartate <=> ADP + 4-Phospho-L-aspartate (R00480, EC 2.7.2.4). Catalysed by aspartate kinase: Cgl0251.
* 4-Phospho-L-aspartate => L-Aspartate 4-semialdehyde. L-Aspartate 4-semialdehyde + Orthophosphate + NADP+ <=> 4-Phospho-L-aspartate + NADPH + H+ (R02291, EC 1.2.1.11). Catalysed by aspartate-semialdehyde dehydrogenase: Cgl0252.
* 2-Oxoglutarate <=> L-Glutamate. L-Alanine + 2-Oxoglutarate <=> Pyruvate + L-Glutamate (R00258, EC 2.6.1.2). Catalysed by alanine-synthesizing transaminase: Cgl2844.
* 2-Oxoglutarate => Succinyl-CoA. 2-Oxoglutarate + CoA + NAD+ <=> Succinyl-CoA + CO2 + NADH + H+ (R08549, EC 1.2.1.105). Catalysed by dihydrolipoyl dehydrogenase: Cgl0366; multifunctional 2-oxoglutarate metabolism enzyme: Cgl1129.
* 2-Oxoadipate => Glutaryl-CoA. 2-Oxoadipate + CoA + NAD+ <=> Glutaryl-CoA + CO2 + NADH + H+ (R01933, EC 1.2.1.-). Catalysed by dihydrolipoyl dehydrogenase: Cgl0366.
* Pyruvate => Acetyl-CoA. Pyruvate + CoA + NAD+ <=> Acetyl-CoA + CO2 + NADH + H+ (R00209, EC 1.2.1.104). Catalysed by pyruvate dehydrogenase E1 component: Cgl2248; dihydrolipoyl dehydrogenase: Cgl0366; pyruvate dehydrogenase E2 component (dihydrolipoyllysine-residue acetyltransferase): Cgl2207.
* 3-Methyl-2-oxobutanoic acid => 2-Methylpropanoyl-CoA. 3-Methyl-2-oxobutanoic acid + CoA + NAD+ <=> 2-Methylpropanoyl-CoA + CO2 + NADH + H+ (R01210, EC 1.2.1.25). Catalysed by dihydrolipoyl dehydrogenase: Cgl0366.
* 2-Oxobutanoate <=> (S)-2-Aminobutanoate. (S)-2-Aminobutanoate + 2-Oxoglutarate <=> 2-Oxobutanoate + L-Glutamate (R10991, EC 2.6.1.42). Catalysed by branched-chain amino acid aminotransferase: Cgl2204.
* (S)-3-Methyl-2-oxopentanoic acid => (S)-2-Methylbutanoyl-CoA. (S)-3-Methyl-2-oxopentanoic acid + CoA + NAD+ <=> (S)-2-Methylbutanoyl-CoA + CO2 + NADH + H+ (R03171, EC 1.2.1.25). Catalysed by dihydrolipoyl dehydrogenase: Cgl0366.
* alpha-Isopropylmalate => (2R,3S)-3-Isopropylmalate. (2R,3S)-3-Isopropylmalate <=> alpha-Isopropylmalate (R10170, EC 4.2.1.33). Catalysed by 3-isopropylmalate/(R)-2-methylmalate dehydratase large subunit: Cgl1315; 3-isopropylmalate/(R)-2-methylmalate dehydratase small subunit: Cgl1316.
* (2R,3S)-3-Isopropylmalate => 4-Methyl-2-oxopentanoate. (2R,3S)-3-Isopropylmalate + NAD+ <=> 4-Methyl-2-oxopentanoate + CO2 + NADH + H+ (R10052, EC 1.1.1.85). Catalysed by 3-isopropylmalate dehydrogenase: Cgl1286.
* 4-Methyl-2-oxopentanoate <=> L-Leucine. L-Leucine + 2-Oxoglutarate <=> 4-Methyl-2-oxopentanoate + L-Glutamate (R01090, EC 2.6.1.42). Catalysed by branched-chain amino acid aminotransferase: Cgl2204.
* 4-Methyl-2-oxopentanoate => 3-Methylbutanoyl-CoA. 4-Methyl-2-oxopentanoate + CoA + NAD+ <=> 3-Methylbutanoyl-CoA + CO2 + NADH + H+ (R01651, EC 1.2.1.25). Catalysed by dihydrolipoyl dehydrogenase: Cgl0366.
* 2-(2'-Methylthio)ethylmalic acid <=> 3-(2'-Methylthio)ethylmalic acid (R08620, EC 4.2.1.170). Catalysed by 3-isopropylmalate/(R)-2-methylmalate dehydratase large subunit: Cgl1315.
* Links 2-Oxo-5-methylthiopentanoic acid and Homomethionine. 2-Oxo-5-methylthiopentanoic acid + L-Amino acid <=> Homomethionine + 2-Oxo acid (R08622, EC 2.6.1.-). Catalysed by branched-chain amino acid aminotransferase: Cgl2204.
* 2-(3'-Methylthio)propylmalic acid <=> 3-(3'-Methylthio)propylmalic acid (R08624, EC 4.2.1.170). Catalysed by 3-isopropylmalate/(R)-2-methylmalate dehydratase large subunit: Cgl1315.
* Links 2-Oxo-6-methylthiohexanoic acid and Dihomomethionine. 2-Oxo-6-methylthiohexanoic acid + L-Amino acid <=> Dihomomethionine + 2-Oxo acid (R08626, EC 2.6.1.-). Catalysed by branched-chain amino acid aminotransferase: Cgl2204.
* 2-(4'-Methylthio)butylmalic acid <=> 3-(4'-Methylthio)butylmalic acid (R08628, EC 4.2.1.170). Catalysed by 3-isopropylmalate/(R)-2-methylmalate dehydratase large subunit: Cgl1315.
* 2-(5'-Methylthio)pentylmalic acid <=> 3-(5'-Methylthio)pentylmalic acid (R08634, EC 4.2.1.170). Catalysed by 3-isopropylmalate/(R)-2-methylmalate dehydratase large subunit: Cgl1315.
* 2-(6'-Methylthio)hexylmalic acid <=> 3-(6'-Methylthio)hexylmalic acid (R08641, EC 4.2.1.170). Catalysed by 3-isopropylmalate/(R)-2-methylmalate dehydratase large subunit: Cgl1315.
* 2-(7'-Methylthio)heptylmalic acid <=> 3-(7'-Methylthio)heptylmalic acid (R08645, EC 4.2.1.170). Catalysed by 3-isopropylmalate/(R)-2-methylmalate dehydratase large subunit: Cgl1315.

The pathway described above: 2-Oxocarboxylic acid metabolism - Corynebacterium glutamicum ATCC 13032 (Kyowa Hakko)
KEGG pathway cgl01210
Class: Pathway map

2-Oxocarboxylic acids, also called 2-oxo acids and alpha-keto acids, are the most elementary set of metabolites that includes pyruvate (2-oxopropanoate), 2-oxobutanoate, oxaloacetate (2-oxosuccinate) and 2-oxoglutarate. This diagram illustrates the architecture of chain extension and modification reaction modules for 2-oxocarboxylic acids. The chain extension module RM001 is a tricarboxylic pathway where acetyl-CoA derived carbon is used to extend the chain length by one. The chain modification modules RM002 (including RM032) and RM033, together with a reductive amination step (RC00006 or RC00036), generate basic and branched-chain amino acids, respectively. The modification module RM030 is used in the biosynthesis of glucosinolates, a class of plant secondary metabolites, for conversion to oxime followed by addition of thio-glucose moiety. Furthermore, the chain extension from 2-oxoadipate to 2-oxosuberate is followed by coenzyme B biosynthesis in methonogenic archaea.

[Modules complete in this genome]
* Valine/isoleucine biosynthesis, pyruvate => valine / 2-oxobutanoate => isoleucine (M00019)
* Ornithine biosynthesis, glutamate => ornithine (M00028)
* Citrate cycle, first carbon oxidation, oxaloacetate => 2-oxoglutarate (M00010)
* Citrate cycle, second carbon oxidation, 2-oxoglutarate => oxaloacetate (M00011)
* Leucine biosynthesis, 2-oxoisovalerate => 2-oxoisocaproate (M00432)
* Pyruvate oxidation, pyruvate => acetyl-CoA (M00307)

[Related pathways]
* Citrate cycle (TCA cycle); Arginine biosynthesis; Alanine, aspartate and glutamate metabolism; Glycine, serine and threonine metabolism; Cysteine and methionine metabolism; Valine, leucine and isoleucine biosynthesis; Lysine biosynthesis; Lysine degradation; Pyruvate metabolism; Propanoate metabolism; Methane metabolism
